beta-alanine degradation I in an organism or community that the file does not name
Subsystem of C_symbiosum (DriesClose/Validation-PaRMMoSaHN), a genome-scale metabolic model of an organism or community that the file does not name. It holds 4 reactions and 2 genes.

1. beta-alanine:2-oxoglutarate aminotransferase, EC 2.6.1.19
   2-Oxoglutarate + beta-Alanine <-> L-Glutamate + 3-Oxopropanoate  (cytosol)
   Genes: NOEMGP_01125 or NOEMGP_12190

2. 3-Oxopropanoate:NAD+ oxidoreductase (decarboxylating, CoA-acetylating), EC 1.2.1.18
   NAD + CoA + 3-Oxopropanoate -> CO2 + NADH + Acetyl-CoA  (cytosol)

3. 3-Oxopropanoate:NADP+ oxidoreductase (decarboxylating, CoA-acetylating), EC 1.2.1.18
   NADP + CoA + 3-Oxopropanoate -> CO2 + NADPH + Acetyl-CoA  (cytosol)

4. 3-oxopropanoate:NADP+ oxidoreductase (CoA-malonylating), EC 1.2.1.18
   NADP + CoA + 3-Oxopropanoate <-> H+ + NADPH + Malonyl-CoA  (cytosol)

Genes: NOEMGP_01125, NOEMGP_12190